Oribacterium_sp._P6A1_[OrispP6A1_FD]-draft (thh32/MiMiC2): formaldehyde assimilation I (serine pathway)
Organism: Oribacterium sp. P6A1
5 reactions and 3 genes.

reaction | equation | compartment | EC | gene rule | PMID
2-phospho-D-glycerate hydro-lyase (phosphoenolpyruvate-forming) | 2-Phospho-D-glycerate ⇌ H2O + Phosphoenolpyruvate | cytosol | 4.2.1.11 | scaffold00007_46844_45588 | -
2-Phospho-D-glycerate 2,3-phosphomutase | 2-Phospho-D-glycerate ⇌ 3-Phosphoglycerate | cytosol | 5.4.2.12 | scaffold00002_242673_244217 | -
3-Phospho-D-erythronate hydro-lyase | 3-Phospho-D-erythronate ⇌ H2O + Phosphoenol-4-deoxy-3-tetrulosonate | cytosol | 4.2.1.11 | scaffold00007_46844_45588 | -
5,10-Methylenetetrahydrofolate:glycine hydroxymethyltransferase | H2O + Glycine + 5-10-Methylenetetrahydrofolate ⇌ L-Serine + Tetrahydrofolate | cytosol | 2.1.2.1 | scaffold00008_82500_81271 | -
5,10-methylenetetrahydromethanopterin:glycine hydroxymethyltransferase | L-Serine + H4MPT → H2O + Glycine + 5,10-Methylenetetrahydromethanopterin | cytosol | 2.1.2.1 | scaffold00008_82500_81271 | -

Genes: scaffold00007_46844_45588, scaffold00008_82500_81271, scaffold00002_242673_244217